Alanine and Aspartate Metabolism in Adlercreutzia equolifaciens DSM 19450
Subsystem of EMBL GEMs Adlercreutzia equolifaciens DSM 19450, a genome-scale metabolic model of Adlercreutzia equolifaciens DSM 19450. It holds 6 reactions and 7 genes.
The model file names no subsystems; reactions are grouped by the subsystem or pathway that their identifiers have in BiGG, VMH, KEGG or MetaCyc, so a group may be only a fragment of its pathway.

1. Alanine racemase (ALAR), EC 5.1.1.1
   L-Alanine <-> D-Alanine  (cytosol)
   Genes: alr

2. L-asparaginase (ASNNpp), EC 3.5.1.38
   L-Asparagine + H2O -> L-Aspartate + Ammonium  (periplasm)
   Genes: AEQU_RS07310

3. L-asparaginase (ASNN), EC 3.5.1.38
   L-Asparagine + H2O -> L-Aspartate + Ammonium  (cytosol)
   Genes: AEQU_RS07310

4. Asparagine synthase (glutamine-hydrolysing) (ASNS1), EC 6.3.5.4
   L-Aspartate + ATP + L-Glutamine + H2O -> AMP + L-Asparagine + L-Glutamate + H+ + Diphosphate  (cytosol)
   Genes: asnB

5. Aspartate transaminase (ASPTA), EC 2.6.1.1
   2-Oxoglutarate + L-Aspartate <-> L-Glutamate + Oxaloacetate  (cytosol)
   Genes: AEQU_RS02095 or AEQU_RS10475 or WP_041714734.1

6. L-aspartate oxidase (ASPO1), EC 1.4.3.2
   L-Aspartate + H2O + O2 -> Hydrogen peroxide + Ammonium + Oxaloacetate  (cytosol)
   Genes: WP_084280591.1

Genes: alr, AEQU_RS07310, asnB, WP_084280591.1, AEQU_RS02095, AEQU_RS10475, WP_041714734.1